One subsystem of Path2Models BMID000000142474, a genome-scale metabolic model of Helicobacter pylori (strain Sat464): 4 reactions and 4 genes.
The model assigns no subsystems; reactions are grouped by the KEGG pathway of their KEGG reaction, so a group may be only a fragment of its pathway. Arrows are two-way because the pipeline did not curate directions.

- a 1,2-diacylglycerol-3-phosphate + CoA <=> 1-acyl-sn-glycerol 3-phosphate + acyl-CoA in the intracellular. acyl-CoA:1-acyl-sn-glycerol-3-phosphate 2-O-acyltransferase (EC 2.3.1.51), encoded by HPSAT_06530.
- CoA + 1-acyl-sn-glycerol 3-phosphate <=> acyl-CoA + sn-glycerol 3-phosphate(2-) in the intracellular. acyl-CoA:sn-glycerol-3-phosphate 1-O-acyltransferase (EC 2.3.1.15), encoded by HPSAT_00990 or HPSAT_07280.
- H(+) + a 1,2-diacylglycerol-3-phosphate + ADP <=> ATP + 1,2-diacyl-sn-glycerol in the intracellular. ATP:1,2-diacylglycerol 3-phosphotransferase (EC 2.7.1.107), encoded by HPSAT_03310.
- 1,2-diacyl-sn-glycerol + phosphate <=> a 1,2-diacylglycerol-3-phosphate + H2O in the intracellular. 1,2-diacyl-sn-glycerol 3-phosphate phosphohydrolase (EC 3.1.3.4, 3.1.3.81), encoded by HPSAT_03310.

Genes: HPSAT_06530, HPSAT_00990, HPSAT_07280, HPSAT_03310

Subsystem: Glycerolipid metabolism